PneurophiliaMK1 (maureencarey/paradigm): Valine, leucine and isoleucine degradation
Organism: an organism or community that the file does not name
3 reactions and 2 genes.
The model file names no subsystems; reactions are grouped by the subsystem or pathway that their identifiers have in BiGG, VMH, KEGG or MetaCyc, so a group may be only a fragment of its pathway.

reaction | equation | compartment | EC | gene rule | PMID
2-oxoisovalerate dehydrogenase (acylating; 4-methyl-2-oxopentaoate) | 4-Methyl-2-oxopentanoate + CoA + NAD+ -> CO2 + Isovaleryl-CoA + NADH | cytosol | 1.2.1.25 | (M153_1780006516-t31_1-p1 and M153_2350009583-t31_1-p1) or M153_2350009583-t31_1-p1 | -
2-oxoisovalerate dehydrogenase (acylating; 3-methyl-2-oxobutanoate) | 3-Methyl-2-oxobutanoate + CoA + NAD+ -> CO2 + Isobutyryl-CoA + NADH | cytosol | 1.2.1.25 | (M153_1780006516-t31_1-p1 and M153_2350009583-t31_1-p1) or M153_2350009583-t31_1-p1 | -
2-oxoisovalerate dehydrogenase (acylating; 3-methyl-2-oxopentanoate) | (S)-3-Methyl-2-oxopentanoate + CoA + NAD+ -> 2-Methylbutanoyl-CoA + CO2 + NADH | cytosol | 1.2.1.25 | (M153_1780006516-t31_1-p1 and M153_2350009583-t31_1-p1) or M153_2350009583-t31_1-p1 | -